A KEGG organism pathway
Organism: Rossellomorea vietnamensis (Prokaryotes > Bacteria > Bacilli > Rossellomorea) (part 2 of 7)
Projected from a reference pathway through KEGG orthologs, so not all of it need apply to this organism.

[Reaction sequence 8]
1. GTP <=> 2,5-Diamino-6-(5-phospho-D-ribosylamino)pyrimidin-4(3H)-one. GTP + 4 H2O <=> Formate + 2,5-Diamino-6-(5-phospho-D-ribosylamino)pyrimidin-4(3H)-one + 2 Orthophosphate (R00425, EC 3.5.4.25). Catalysed by 3,4-dihydroxy 2-butanone 4-phosphate synthase / GTP cyclohydrolase II: FHE72_13175.
2. 2,5-Diamino-6-(5-phospho-D-ribosylamino)pyrimidin-4(3H)-one <=> 5-Amino-6-(5'-phosphoribosylamino)uracil. 2,5-Diamino-6-(5-phospho-D-ribosylamino)pyrimidin-4(3H)-one + H2O <=> 5-Amino-6-(5'-phosphoribosylamino)uracil + Ammonia (R03459, EC 3.5.4.26). Catalysed by diaminohydroxyphosphoribosylaminopyrimidine deaminase / 5-amino-6-(5-phosphoribosylamino)uracil reductase: ribD (FHE72_13185).
3. 5-Amino-6-(5'-phosphoribosylamino)uracil <=> 5-Amino-6-(5'-phospho-D-ribitylamino)uracil. 5-Amino-6-(5'-phospho-D-ribitylamino)uracil + NADP+ <=> 5-Amino-6-(5'-phosphoribosylamino)uracil + NADPH + H+ (R03458, EC 1.1.1.193). Catalysed by diaminohydroxyphosphoribosylaminopyrimidine deaminase / 5-amino-6-(5-phosphoribosylamino)uracil reductase: ribD.
4. 5-Amino-6-(5'-phospho-D-ribitylamino)uracil <=> 5-Amino-6-(1-D-ribitylamino)uracil. 5-Amino-6-(5'-phospho-D-ribitylamino)uracil + H2O <=> 5-Amino-6-(1-D-ribitylamino)uracil + Orthophosphate (R07280, EC 3.1.3.104). Catalysed by 5-amino-6-(5-phospho-D-ribitylamino)uracil phosphatase: FHE72_08075.
5. New starting compound: D-Ribulose 5-phosphate <=> L-3,4-Dihydroxybutan-2-one 4-phosphate. D-Ribulose 5-phosphate <=> L-3,4-Dihydroxybutan-2-one 4-phosphate + Formate (R07281, EC 4.1.99.12). Catalysed by 3,4-dihydroxy 2-butanone 4-phosphate synthase / GTP cyclohydrolase II: FHE72_13175.
6. 5-Amino-6-(1-D-ribitylamino)uracil + L-3,4-Dihydroxybutan-2-one 4-phosphate <=> 6,7-Dimethyl-8-(D-ribityl)lumazine. 5-Amino-6-(1-D-ribitylamino)uracil + L-3,4-Dihydroxybutan-2-one 4-phosphate <=> 6,7-Dimethyl-8-(D-ribityl)lumazine + 2 H2O + Orthophosphate (R04457, EC 2.5.1.78). Catalysed by 6,7-dimethyl-8-ribityllumazine synthase: FHE72_13170.
7. 6,7-Dimethyl-8-(D-ribityl)lumazine <=> Riboflavin. 2 6,7-Dimethyl-8-(D-ribityl)lumazine <=> Riboflavin + 5-Amino-6-(1-D-ribitylamino)uracil (R00066, EC 2.5.1.9). Catalysed by riboflavin synthase: ribE (FHE72_13180).
8. Riboflavin <=> FMN. ATP + Riboflavin <=> ADP + FMN (R00549, EC 2.7.1.26). Catalysed by riboflavin kinase / FMN adenylyltransferase: ribF (FHE72_10040).
9. FMN <=> FAD. ATP + FMN <=> Diphosphate + FAD (R00161, EC 2.7.7.2). Catalysed by riboflavin kinase / FMN adenylyltransferase: ribF.

[Reaction sequence 9]
1. Chorismate <=> Isochorismate (R01717, EC 5.4.4.2). Catalysed by menaquinone-specific isochorismate synthase: FHE72_18665.
2. Isochorismate <=> 2-Succinyl-5-enolpyruvyl-6-hydroxy-3-cyclohexene-1-carboxylate. Isochorismate + 2-Oxoglutarate <=> 2-Succinyl-5-enolpyruvyl-6-hydroxy-3-cyclohexene-1-carboxylate + CO2 (R08165, EC 2.2.1.9). Catalysed by 2-succinyl-5-enolpyruvyl-6-hydroxy-3-cyclohexene-1-carboxylate synthase: menD (FHE72_18660).
3. 2-Succinyl-5-enolpyruvyl-6-hydroxy-3-cyclohexene-1-carboxylate <=> (1R,6R)-6-Hydroxy-2-succinylcyclohexa-2,4-diene-1-carboxylate. 2-Succinyl-5-enolpyruvyl-6-hydroxy-3-cyclohexene-1-carboxylate <=> (1R,6R)-6-Hydroxy-2-succinylcyclohexa-2,4-diene-1-carboxylate + Pyruvate (R08166, EC 4.2.99.20). Catalysed by 2-succinyl-6-hydroxy-2,4-cyclohexadiene-1-carboxylate synthase: menH (FHE72_18655).
4. (1R,6R)-6-Hydroxy-2-succinylcyclohexa-2,4-diene-1-carboxylate <=> 2-Succinylbenzoate. 2-Succinylbenzoate + H2O <=> (1R,6R)-6-Hydroxy-2-succinylcyclohexa-2,4-diene-1-carboxylate (R04031, EC 4.2.1.113). Catalysed by o-succinylbenzoate synthase: menC (FHE72_18640).
5. 2-Succinylbenzoate <=> 2-Succinylbenzoyl-CoA. ATP + 2-Succinylbenzoate + CoA <=> AMP + Diphosphate + 2-Succinylbenzoyl-CoA (R04030, EC 6.2.1.26). Catalysed by o-succinylbenzoate---CoA ligase: menE (FHE72_18645).
6. 2-Succinylbenzoyl-CoA <=> 1,4-Dihydroxy-2-naphthoyl-CoA. 2-Succinylbenzoyl-CoA <=> 1,4-Dihydroxy-2-naphthoyl-CoA + H2O (R07263, EC 4.1.3.36). Catalysed by naphthoate synthase: menB (FHE72_18650).
7. 1,4-Dihydroxy-2-naphthoyl-CoA <=> 1,4-Dihydroxy-2-naphthoate. 1,4-Dihydroxy-2-naphthoyl-CoA + H2O <=> 1,4-Dihydroxy-2-naphthoate + CoA (R07262, EC 3.1.2.28). Catalysed by 1,4-dihydroxy-2-naphthoyl-CoA hydrolase: FHE72_19545.
8. 1,4-Dihydroxy-2-naphthoate + all-trans-Polyprenyl diphosphate <=> Demethylmenaquinol. all-trans-Polyprenyl diphosphate + 1,4-Dihydroxy-2-naphthoate <=> Demethylmenaquinol + Diphosphate + CO2 (R10757, EC 2.5.1.74). Catalysed by 1,4-dihydroxy-2-naphthoate polyprenyltransferase: FHE72_18670.
9. Demethylmenaquinol <=> Menaquinol. Demethylmenaquinol + S-Adenosyl-L-methionine <=> Menaquinol + S-Adenosyl-L-homocysteine (R09736, EC 2.1.1.163). Catalysed by demethylmenaquinone methyltransferase / 2-methoxy-6-polyprenyl-1,4-benzoquinol methylase: FHE72_13980.

[Reaction sequence 10 (genes listed for only part of it)]
1. L-Aspartate <=> 4-Phospho-L-aspartate. ATP + L-Aspartate <=> ADP + 4-Phospho-L-aspartate (R00480, EC 2.7.2.4). Catalysed by aspartate kinase: dapG (FHE72_10085), FHE72_16245, FHE72_20170.
2. 4-Phospho-L-aspartate <=> L-Aspartate 4-semialdehyde. L-Aspartate 4-semialdehyde + Orthophosphate + NADP+ <=> 4-Phospho-L-aspartate + NADPH + H+ (R02291, EC 1.2.1.11). Catalysed by aspartate-semialdehyde dehydrogenase: asd (FHE72_10080).
3. L-Aspartate 4-semialdehyde <=> (2S,4S)-4-Hydroxy-2,3,4,5-tetrahydrodipicolinate. L-Aspartate 4-semialdehyde + Pyruvate <=> (2S,4S)-4-Hydroxy-2,3,4,5-tetrahydrodipicolinate + H2O (R10147, EC 4.3.3.7). Catalysed by 4-hydroxy-tetrahydrodipicolinate synthase: dapA (FHE72_10090).
4. (2S,4S)-4-Hydroxy-2,3,4,5-tetrahydrodipicolinate <=> 2,3,4,5-Tetrahydrodipicolinate. 2,3,4,5-Tetrahydrodipicolinate + NAD+ + H2O <=> (2S,4S)-4-Hydroxy-2,3,4,5-tetrahydrodipicolinate + NADH + H+ (R04198, EC 1.17.1.8). Catalysed by 4-hydroxy-tetrahydrodipicolinate reductase: FHE72_13870. Alternatively: 2,3,4,5-Tetrahydrodipicolinate + NADP+ + H2O <=> (2S,4S)-4-Hydroxy-2,3,4,5-tetrahydrodipicolinate + NADPH + H+ (R04199, EC 1.17.1.8). Catalysed by 4-hydroxy-tetrahydrodipicolinate reductase: FHE72_13870.
5. 2,3,4,5-Tetrahydrodipicolinate <=> N-Acetyl-L-2-amino-6-oxopimelate. 2,3,4,5-Tetrahydrodipicolinate + Acetyl-CoA + H2O <=> N-Acetyl-L-2-amino-6-oxopimelate + CoA (R04364, EC 2.3.1.89). Catalysed by tetrahydrodipicolinate N-acetyltransferase: dapD (FHE72_08865).
6. N-Acetyl-L-2-amino-6-oxopimelate <=> N6-Acetyl-LL-2,6-diaminoheptanedioate. Reaction R04467. No gene is listed for this step.
7. N6-Acetyl-LL-2,6-diaminoheptanedioate <=> LL-2,6-Diaminoheptanedioate. N6-Acetyl-LL-2,6-diaminoheptanedioate + H2O <=> Acetate + LL-2,6-Diaminoheptanedioate (R02733, EC 3.5.1.47). Catalysed by N-acetyldiaminopimelate deacetylase: FHE72_08870.
8. LL-2,6-Diaminoheptanedioate <=> meso-2,6-Diaminoheptanedioate (R02735, EC 5.1.1.7). Catalysed by diaminopimelate epimerase: FHE72_13155.
9. meso-2,6-Diaminoheptanedioate <=> L-Lysine. meso-2,6-Diaminoheptanedioate <=> L-Lysine + CO2 (R00451, EC 4.1.1.20). Catalysed by diaminopimelate decarboxylase: FHE72_01135, lysA (FHE72_05690), lysA (FHE72_14275).

[Reaction sequence 11]
1. D-Glyceraldehyde 3-phosphate + Pyruvate <=> 1-Deoxy-D-xylulose 5-phosphate. Pyruvate + D-Glyceraldehyde 3-phosphate <=> 1-Deoxy-D-xylulose 5-phosphate + CO2 (R05636, EC 2.2.1.7). Catalysed by 1-deoxy-D-xylulose-5-phosphate synthase: FHE72_14665.
2. 1-Deoxy-D-xylulose 5-phosphate <=> 2-C-Methyl-D-erythritol 4-phosphate. 2-C-Methyl-D-erythritol 4-phosphate + NADP+ <=> 1-Deoxy-D-xylulose 5-phosphate + NADPH + H+ (R05688, EC 1.1.1.267). Catalysed by 1-deoxy-D-xylulose-5-phosphate reductoisomerase: FHE72_09980.
3. 2-C-Methyl-D-erythritol 4-phosphate <=> 4-(Cytidine 5'-diphospho)-2-C-methyl-D-erythritol. 2-C-Methyl-D-erythritol 4-phosphate + CTP <=> 4-(Cytidine 5'-diphospho)-2-C-methyl-D-erythritol + Diphosphate (R05633, EC 2.7.7.60). Catalysed by 2-C-methyl-D-erythritol 4-phosphate cytidylyltransferase: FHE72_00615.
4. 4-(Cytidine 5'-diphospho)-2-C-methyl-D-erythritol <=> 2-Phospho-4-(cytidine 5'-diphospho)-2-C-methyl-D-erythritol. 4-(Cytidine 5'-diphospho)-2-C-methyl-D-erythritol + ATP <=> 2-Phospho-4-(cytidine 5'-diphospho)-2-C-methyl-D-erythritol + ADP (R05634, EC 2.7.1.148). Catalysed by 4-diphosphocytidyl-2-C-methyl-D-erythritol kinase: FHE72_00310.
5. 2-Phospho-4-(cytidine 5'-diphospho)-2-C-methyl-D-erythritol <=> 2-C-Methyl-D-erythritol 2,4-cyclodiphosphate. 2-Phospho-4-(cytidine 5'-diphospho)-2-C-methyl-D-erythritol <=> 2-C-Methyl-D-erythritol 2,4-cyclodiphosphate + CMP (R05637, EC 4.6.1.12). Catalysed by 2-C-methyl-D-erythritol 2,4-cyclodiphosphate synthase: FHE72_00620.
6. 2-C-Methyl-D-erythritol 2,4-cyclodiphosphate <=> 1-Hydroxy-2-methyl-2-butenyl 4-diphosphate. 2-C-Methyl-D-erythritol 2,4-cyclodiphosphate + 2 Reduced ferredoxin <=> 1-Hydroxy-2-methyl-2-butenyl 4-diphosphate + H2O + 2 Oxidized ferredoxin (R08689, EC 1.17.7.1). Catalysed by (E)-4-hydroxy-3-methylbut-2-enyl-diphosphate synthase: ispG (FHE72_15070). Alternatively: 1-Hydroxy-2-methyl-2-butenyl 4-diphosphate + H2O + Oxidized flavodoxin <=> 2-C-Methyl-D-erythritol 2,4-cyclodiphosphate + Reduced flavodoxin (R10859, EC 1.17.7.3). Catalysed by (E)-4-hydroxy-3-methylbut-2-enyl-diphosphate synthase: ispG.
7. 1-Hydroxy-2-methyl-2-butenyl 4-diphosphate <=> Isopentenyl diphosphate. 1-Hydroxy-2-methyl-2-butenyl 4-diphosphate + 2 Reduced ferredoxin + 2 H+ <=> Isopentenyl diphosphate + 2 Oxidized ferredoxin + H2O (R05884, EC 1.17.7.4). Catalysed by 4-hydroxy-3-methylbut-2-en-1-yl diphosphate reductase: FHE72_15130.
8. Isopentenyl diphosphate <=> Dimethylallyl diphosphate (R01123, EC 5.3.3.2). Catalysed by isopentenyl-diphosphate Delta-isomerase: FHE72_14055.

[Reaction sequence 12]
1. ADP <=> dADP. dADP + Thioredoxin disulfide + H2O <=> Thioredoxin + ADP (R02017, EC 1.17.4.1). Catalysed by ribonucleoside-diphosphate reductase alpha chain: FHE72_08450, FHE72_14785; ribonucleoside-diphosphate reductase beta chain: FHE72_08455.
2. dADP <=> dATP. ATP + dADP <=> ADP + dATP (R01137, EC 2.7.4.6). Catalysed by nucleoside-diphosphate kinase: FHE72_13970.
3. New starting compound: GDP <=> dGDP. dGDP + Thioredoxin disulfide + H2O <=> GDP + Thioredoxin (R02019, EC 1.17.4.1). Catalysed by ribonucleoside-diphosphate reductase alpha chain: FHE72_08450, FHE72_14785; ribonucleoside-diphosphate reductase beta chain: FHE72_08455.
4. dGDP <=> dGTP. ATP + dGDP <=> ADP + dGTP (R01857, EC 2.7.4.6). Catalysed by nucleoside-diphosphate kinase: FHE72_13970.
5. New starting compound: CDP <=> dCDP. dCDP + Thioredoxin disulfide + H2O <=> Thioredoxin + CDP (R02024, EC 1.17.4.1). Catalysed by ribonucleoside-diphosphate reductase alpha chain: FHE72_08450, FHE72_14785; ribonucleoside-diphosphate reductase beta chain: FHE72_08455.
6. dCDP <=> dCTP. ATP + dCDP <=> ADP + dCTP (R02326, EC 2.7.4.6). Catalysed by nucleoside-diphosphate kinase: FHE72_13970.
7. New starting compound: UDP <=> dUDP. dUDP + Thioredoxin disulfide + H2O <=> Thioredoxin + UDP (R02018, EC 1.17.4.1). Catalysed by ribonucleoside-diphosphate reductase alpha chain: FHE72_08450, FHE72_14785; ribonucleoside-diphosphate reductase beta chain: FHE72_08455.
8. dUDP <=> dUTP. ATP + dUDP <=> ADP + dUTP (R02331, EC 2.7.4.6). Catalysed by nucleoside-diphosphate kinase: FHE72_13970.

[Reaction sequence 13]
1. L-Glutamyl-tRNA(Glu) <=> (S)-4-Amino-5-oxopentanoate. L-Glutamyl-tRNA(Glu) + NADPH + H+ <=> (S)-4-Amino-5-oxopentanoate + tRNA(Glu) + NADP+ (R04109, EC 1.2.1.70). Catalysed by glutamyl-tRNA reductase: FHE72_16105.
2. (S)-4-Amino-5-oxopentanoate <=> 5-Aminolevulinate. 5-Aminolevulinate <=> (S)-4-Amino-5-oxopentanoate (R02272, EC 5.4.3.8). Catalysed by glutamate-1-semialdehyde 2,1-aminomutase: FHE72_01205, FHE72_06775, hemL (FHE72_16080).
3. 5-Aminolevulinate <=> Porphobilinogen. 2 5-Aminolevulinate <=> Porphobilinogen + 2 H2O (R00036, EC 4.2.1.24). Catalysed by porphobilinogen synthase: hemB (FHE72_16085).
4. Porphobilinogen <=> Hydroxymethylbilane. 4 Porphobilinogen + H2O <=> Hydroxymethylbilane + 4 Ammonia (R00084, EC 2.5.1.61). Catalysed by hydroxymethylbilane synthase: hemC (FHE72_16095).
5. Hydroxymethylbilane <=> Uroporphyrinogen III. Hydroxymethylbilane <=> Uroporphyrinogen III + H2O (R03165, EC 4.2.1.75). Catalysed by uroporphyrinogen-III synthase: FHE72_16090.
6. Uroporphyrinogen III <=> Precorrin 2. 2 S-Adenosyl-L-methionine + Uroporphyrinogen III <=> 2 S-Adenosyl-L-homocysteine + Precorrin 2 (R03194, EC 2.1.1.107). Catalysed by uroporphyrin-III C-methyltransferase: cobA (FHE72_12135).
7. Precorrin 2 <=> Sirohydrochlorin. Precorrin 2 + NAD+ <=> Sirohydrochlorin + NADH + H+ (R03947, EC 1.3.1.76). Catalysed by precorrin-2 dehydrogenase: FHE72_12125.
8. Sirohydrochlorin <=> Siroheme. Siroheme + 2 H+ <=> Fe2+ + Sirohydrochlorin (R02864, EC 4.99.1.4). Catalysed by sirohydrochlorin ferrochelatase: FHE72_12130.

[Reaction sequence 14]
1. Phosphoenolpyruvate + D-Erythrose 4-phosphate <=> 2-Dehydro-3-deoxy-D-arabino-heptonate 7-phosphate. Phosphoenolpyruvate + D-Erythrose 4-phosphate + H2O <=> 2-Dehydro-3-deoxy-D-arabino-heptonate 7-phosphate + Orthophosphate (R01826, EC 2.5.1.54). Catalysed by 3-deoxy-7-phosphoheptulonate synthase / chorismate mutase: aroF (FHE72_18255).
2. 2-Dehydro-3-deoxy-D-arabino-heptonate 7-phosphate <=> 3-Dehydroquinate. 2-Dehydro-3-deoxy-D-arabino-heptonate 7-phosphate <=> 3-Dehydroquinate + Orthophosphate (R03083, EC 4.2.3.4). Catalysed by 3-dehydroquinate synthase: FHE72_13955.
3. 3-Dehydroquinate <=> 3-Dehydroshikimate. 3-Dehydroquinate <=> 3-Dehydroshikimate + H2O (R03084, EC 4.2.1.10). Catalysed by 3-dehydroquinate dehydratase II: aroQ (FHE72_14765).
4. 3-Dehydroshikimate <=> Shikimate. Shikimate + NADP+ <=> 3-Dehydroshikimate + NADPH + H+ (R02413, EC 1.1.1.25). Catalysed by shikimate dehydrogenase: aroE (FHE72_15440).
5. Shikimate <=> Shikimate 3-phosphate. ATP + Shikimate <=> ADP + Shikimate 3-phosphate (R02412, EC 2.7.1.71). Catalysed by shikimate kinase: FHE72_14830.
6. Shikimate 3-phosphate <=> 5-O-(1-Carboxyvinyl)-3-phosphoshikimate. Phosphoenolpyruvate + Shikimate 3-phosphate <=> Orthophosphate + 5-O-(1-Carboxyvinyl)-3-phosphoshikimate (R03460, EC 2.5.1.19). Catalysed by 3-phosphoshikimate 1-carboxyvinyltransferase: aroA (FHE72_13935).
7. 5-O-(1-Carboxyvinyl)-3-phosphoshikimate <=> Chorismate. 5-O-(1-Carboxyvinyl)-3-phosphoshikimate <=> Chorismate + Orthophosphate (R01714, EC 4.2.3.5). Catalysed by chorismate synthase: aroC (FHE72_13960).

[Reaction sequence 15]
1. D-Fructose 6-phosphate <=> D-Glucosamine 6-phosphate. L-Glutamine + D-Fructose 6-phosphate <=> L-Glutamate + D-Glucosamine 6-phosphate (R00768, EC 2.6.1.16). Catalysed by glutamine---fructose-6-phosphate transaminase (isomerizing): glmS (FHE72_01050).
2. D-Glucosamine 6-phosphate <=> alpha-D-Glucosamine 1-phosphate. alpha-D-Glucosamine 1-phosphate <=> D-Glucosamine 6-phosphate (R02060, EC 5.4.2.10). Catalysed by phosphoglucosamine mutase: FHE72_01045.
3. alpha-D-Glucosamine 1-phosphate <=> N-Acetyl-alpha-D-glucosamine 1-phosphate. Acetyl-CoA + alpha-D-Glucosamine 1-phosphate <=> CoA + N-Acetyl-alpha-D-glucosamine 1-phosphate (R05332, EC 2.3.1.157). Catalysed by bifunctional UDP-N-acetylglucosamine pyrophosphorylase / glucosamine-1-phosphate N-acetyltransferase: glmU (FHE72_00330).
4. N-Acetyl-alpha-D-glucosamine 1-phosphate <=> UDP-N-acetyl-alpha-D-glucosamine. UTP + N-Acetyl-alpha-D-glucosamine 1-phosphate <=> Diphosphate + UDP-N-acetyl-alpha-D-glucosamine (R00416, EC 2.7.7.23). Catalysed by bifunctional UDP-N-acetylglucosamine pyrophosphorylase / glucosamine-1-phosphate N-acetyltransferase: glmU.
5. UDP-N-acetyl-alpha-D-glucosamine <=> UDP-N-acetyl-3-(1-carboxyvinyl)-D-glucosamine. Phosphoenolpyruvate + UDP-N-acetyl-alpha-D-glucosamine <=> UDP-N-acetyl-3-(1-carboxyvinyl)-D-glucosamine + Orthophosphate (R00660, EC 2.5.1.7). Catalysed by UDP-N-acetylglucosamine 1-carboxyvinyltransferase: murA (FHE72_22300), FHE72_22485.
6. UDP-N-acetyl-3-(1-carboxyvinyl)-D-glucosamine <=> UDP-N-acetylmuramate. UDP-N-acetylmuramate + NAD+ <=> UDP-N-acetyl-3-(1-carboxyvinyl)-D-glucosamine + NADH + H+ (R03191, EC 1.3.1.98). Catalysed by UDP-N-acetylmuramate dehydrogenase: murB (FHE72_20980). Alternatively: UDP-N-acetylmuramate + NADP+ <=> UDP-N-acetyl-3-(1-carboxyvinyl)-D-glucosamine + NADPH + H+ (R03192, EC 1.3.1.98). Catalysed by UDP-N-acetylmuramate dehydrogenase: murB.

[Reaction sequence 16]
1. Acetyl-CoA + Oxaloacetate <=> Citrate. Reaction R00351 (FHE72_11355, citZ), as in step 1 of reaction sequence 3.
2. Citrate <=> cis-Aconitate. Reaction R01325 (acnA), as in step 2 of reaction sequence 3.
3. cis-Aconitate <=> Isocitrate. Reaction R01900 (acnA), as in step 2 of reaction sequence 3.
4. Isocitrate <=> Glyoxylate. Isocitrate <=> Succinate + Glyoxylate (R00479, EC 4.1.3.1). Catalysed by isocitrate/methylisocitrate lyase: aceA (FHE72_02155).
5. Acetyl-CoA + Glyoxylate <=> (S)-Malate. (S)-Malate + CoA <=> Acetyl-CoA + H2O + Glyoxylate (R00472, EC 2.3.3.9). Catalysed by malate synthase: aceB (FHE72_02150).
6. (S)-Malate <=> Oxaloacetate. Reaction R00342 (mdh), as in step 10 of reaction sequence 3.

[Reaction sequence 17]
1. L-Aspartate <=> 4-Phospho-L-aspartate. Reaction R00480 (dapG, FHE72_16245, FHE72_20170), as in step 1 of reaction sequence 10.
2. 4-Phospho-L-aspartate <=> L-Aspartate 4-semialdehyde. Reaction R02291 (asd), as in step 2 of reaction sequence 10.
3. L-Aspartate 4-semialdehyde <=> L-Homoserine. L-Homoserine + NAD+ <=> L-Aspartate 4-semialdehyde + NADH + H+ (R01773, EC 1.1.1.3). Catalysed by homoserine dehydrogenase: FHE72_02755. Alternatively: L-Homoserine + NADP+ <=> L-Aspartate 4-semialdehyde + NADPH + H+ (R01775, EC 1.1.1.3). Catalysed by homoserine dehydrogenase: FHE72_02755.
4. L-Homoserine <=> O-Phospho-L-homoserine. ATP + L-Homoserine <=> ADP + O-Phospho-L-homoserine (R01771, EC 2.7.1.39). Catalysed by homoserine kinase: FHE72_02765.
5. O-Phospho-L-homoserine <=> L-Threonine. O-Phospho-L-homoserine + H2O <=> L-Threonine + Orthophosphate (R01466, EC 4.2.3.1). Catalysed by threonine synthase: FHE72_02760.

[Reaction sequence 18]
1. L-Methionine <=> S-Adenosyl-L-methionine. Reaction R00177 (FHE72_01155, FHE72_18525), as in step 1 of reaction sequence 5.
2. S-Adenosyl-L-methionine <=> S-Adenosyl-L-homocysteine (R10404, EC 2.1.1.-). Catalysed by putative AdoMet-dependent methyltransferase: FHE72_15545.
3. S-Adenosyl-L-homocysteine <=> S-Ribosyl-L-homocysteine. S-Adenosyl-L-homocysteine + H2O <=> S-Ribosyl-L-homocysteine + Adenine (R00194, EC 3.2.2.9). Catalysed by adenosylhomocysteine nucleosidase: FHE72_05830, mtnN, FHE72_20075.
4. S-Ribosyl-L-homocysteine <=> L-Homocysteine. S-Ribosyl-L-homocysteine <=> (S)-4,5-Dihydroxypentane-2,3-dione + L-Homocysteine (R01291, EC 4.4.1.21). Catalysed by S-ribosylhomocysteine lyase: FHE72_18610.
5. L-Homocysteine <=> L-Cystathionine. O-Acetyl-L-serine + L-Homocysteine <=> L-Cystathionine + Acetate (R10305, EC 2.5.1.134). Catalysed by cystathionine beta-synthase (O-acetyl-L-serine): FHE72_15535.
6. L-Cystathionine <=> L-Cysteine. L-Cystathionine + H2O <=> L-Cysteine + Ammonia + 2-Oxobutanoate (R01001, EC 4.4.1.1). Catalysed by cystathionine gamma-lyase / homocysteine desulfhydrase: FHE72_15530.

[Reaction sequence 19]
1. IMP <=> Xanthosine 5'-phosphate. IMP + NAD+ + H2O <=> Xanthosine 5'-phosphate + NADH + H+ (R01130, EC 1.1.1.205). Catalysed by IMP dehydrogenase: guaB (FHE72_00080).
2. Xanthosine 5'-phosphate <=> GMP. ATP + Xanthosine 5'-phosphate + Ammonia <=> AMP + Diphosphate + GMP (R01230, EC 6.3.5.2). Catalysed by GMP synthase (glutamine-hydrolysing): guaA (FHE72_02005). Alternatively: ATP + Xanthosine 5'-phosphate + L-Glutamine + H2O <=> AMP + Diphosphate + GMP + L-Glutamate (R01231, EC 6.3.5.2). Catalysed by GMP synthase (glutamine-hydrolysing): guaA.
3. GMP <=> GDP. ATP + GMP <=> ADP + GDP (R00332, EC 2.7.4.8). Catalysed by guanylate kinase: FHE72_09535.
4. GDP <=> GTP. ATP + GDP <=> ADP + GTP (R00330, EC 2.7.4.6). Catalysed by nucleoside-diphosphate kinase: FHE72_13970.

[Reaction sequence 20]
1. UMP <=> UDP. ATP + UMP <=> ADP + UDP (R00158, EC 2.7.4.22). Catalysed by uridylate kinase: FHE72_09960.
2. UDP <=> UTP. ATP + UDP <=> ADP + UTP (R00156, EC 2.7.4.6). Catalysed by nucleoside-diphosphate kinase: FHE72_13970.
3. UTP <=> CTP. ATP + UTP + Ammonia <=> ADP + Orthophosphate + CTP (R00571, EC 6.3.4.2). Catalysed by CTP synthase: FHE72_22525. Alternatively: ATP + UTP + L-Glutamine + H2O <=> ADP + Orthophosphate + CTP + L-Glutamate (R00573, EC 6.3.4.2). Catalysed by CTP synthase: FHE72_22525.
4. CTP <=> CDP. ATP + CDP <=> ADP + CTP (R00570, EC 2.7.4.6). Catalysed by nucleoside-diphosphate kinase: FHE72_13970.

[Reaction sequence 21]
1. L-Aspartate <=> Iminoaspartate. L-Aspartate + Oxygen <=> Iminoaspartate + Hydrogen peroxide (R00481, EC 1.4.3.16). Catalysed by L-aspartate oxidase: nadB (FHE72_15855).
2. Iminoaspartate <=> Quinolinate. Quinolinate + 2 H2O + Orthophosphate <=> Iminoaspartate + Glycerone phosphate (R04292, EC 2.5.1.72). Catalysed by quinolinate synthase: nadA (FHE72_15845).
3. Quinolinate <=> Nicotinate D-ribonucleotide. Nicotinate D-ribonucleotide + Diphosphate + CO2 <=> Quinolinate + 5-Phospho-alpha-D-ribose 1-diphosphate (R03348, EC 2.4.2.19). Catalysed by nicotinate-nucleotide pyrophosphorylase (carboxylating): nadC (FHE72_15850).
4. Nicotinate D-ribonucleotide <=> Deamino-NAD+. ATP + Nicotinate D-ribonucleotide <=> Diphosphate + Deamino-NAD+ (R03005, EC 2.7.7.18). Catalysed by nicotinate-nucleotide adenylyltransferase: FHE72_15430.
5. Deamino-NAD+ <=> NAD+. ATP + Deamino-NAD+ + Ammonia <=> AMP + Diphosphate + NAD+ (R00189, EC 6.3.1.5). Catalysed by NAD+ synthase: nadE (FHE72_01985).

[Reaction sequence 22]
1. L-Valine <=> 3-Methyl-2-oxobutanoic acid. L-Valine + 2-Oxoglutarate <=> 3-Methyl-2-oxobutanoic acid + L-Glutamate (R01214, EC 2.6.1.42). Catalysed by branched-chain amino acid aminotransferase: ilvE (FHE72_02705).
2. 3-Methyl-2-oxobutanoic acid <=> 2-Dehydropantoate. 5,10-Methylenetetrahydrofolate + 3-Methyl-2-oxobutanoic acid + H2O <=> Tetrahydrofolate + 2-Dehydropantoate (R01226, EC 2.1.2.11). Catalysed by 3-methyl-2-oxobutanoate hydroxymethyltransferase: panB (FHE72_13840).
3. 2-Dehydropantoate <=> (R)-Pantoate. (R)-Pantoate + NADP+ <=> 2-Dehydropantoate + NADPH + H+ (R02472, EC 1.1.1.169). Catalysed by 2-dehydropantoate 2-reductase: FHE72_06245, FHE72_09305.
4. New starting compound: L-Aspartate <=> beta-Alanine. L-Aspartate <=> beta-Alanine + CO2 (R00489, EC 4.1.1.11). Catalysed by aspartate 1-decarboxylase: panD (FHE72_13830).
5. (R)-Pantoate + beta-Alanine <=> Pantothenate. ATP + (R)-Pantoate + beta-Alanine <=> AMP + Diphosphate + Pantothenate (R02473, EC 6.3.2.1). Catalysed by pantoate--beta-alanine ligase: FHE72_13835.

[Reaction sequence 23]
1. D-Fructose 6-phosphate + D-Glyceraldehyde 3-phosphate <=> D-Erythrose 4-phosphate + D-Xylulose 5-phosphate (R01067, EC 2.2.1.1). Catalysed by transketolase: tkt (FHE72_10505).
2. D-Erythrose 4-phosphate + D-Fructose 6-phosphate <=> Sedoheptulose 7-phosphate + D-Glyceraldehyde 3-phosphate. Sedoheptulose 7-phosphate + D-Glyceraldehyde 3-phosphate <=> D-Erythrose 4-phosphate + D-Fructose 6-phosphate (R08575, EC 2.2.1.2). Catalysed by transaldolase: fsa (FHE72_22490).
3. Sedoheptulose 7-phosphate + D-Glyceraldehyde 3-phosphate <=> D-Ribose 5-phosphate + D-Xylulose 5-phosphate (R01641, EC 2.2.1.1). Catalysed by transketolase: tkt.
4. D-Xylulose 5-phosphate <=> D-Ribulose 5-phosphate. D-Ribulose 5-phosphate <=> D-Xylulose 5-phosphate (R01529, EC 5.1.3.1). Catalysed by ribulose-phosphate 3-epimerase: FHE72_09585.
5. D-Ribulose 5-phosphate <=> D-Ribose 5-phosphate. D-Ribose 5-phosphate <=> D-Ribulose 5-phosphate (R01056, EC 5.3.1.6). Catalysed by ribose 5-phosphate isomerase A: rpiA (FHE72_07020); ribose 5-phosphate isomerase B: rpiB (FHE72_22415).

[Reaction sequence 24]
1. Pantothenate <=> D-4'-Phosphopantothenate. ATP + Pantothenate <=> ADP + D-4'-Phosphopantothenate (R03018, EC 2.7.1.33). Catalysed by type III pantothenate kinase: FHE72_00445.
2. D-4'-Phosphopantothenate <=> (R)-4'-Phosphopantothenoyl-L-cysteine. CTP + D-4'-Phosphopantothenate + L-Cysteine <=> CMP + Diphosphate + (R)-4'-Phosphopantothenoyl-L-cysteine (R04231, EC 6.3.2.5). Catalysed by phosphopantothenoylcysteine decarboxylase / phosphopantothenate---cysteine ligase: coaBC (FHE72_09545).
3. (R)-4'-Phosphopantothenoyl-L-cysteine <=> Pantetheine 4'-phosphate. (R)-4'-Phosphopantothenoyl-L-cysteine <=> Pantetheine 4'-phosphate + CO2 (R03269, EC 4.1.1.36). Catalysed by phosphopantothenoylcysteine decarboxylase / phosphopantothenate---cysteine ligase: coaBC.
4. Pantetheine 4'-phosphate <=> Dephospho-CoA. ATP + Pantetheine 4'-phosphate <=> Diphosphate + Dephospho-CoA (R03035, EC 2.7.7.3). Catalysed by pantetheine-phosphate adenylyltransferase: coaD (FHE72_09240).
5. Dephospho-CoA <=> CoA. ATP + Dephospho-CoA <=> ADP + CoA (R00130, EC 2.7.1.24). Catalysed by dephospho-CoA kinase: FHE72_16465.

[Reaction sequence 25]
1. GTP <=> (8S)-3',8-Cyclo-7,8-dihydroguanosine 5'-triphosphate. GTP + S-Adenosyl-L-methionine + Reduced acceptor <=> (8S)-3',8-Cyclo-7,8-dihydroguanosine 5'-triphosphate + 5'-Deoxyadenosine + L-Methionine + Acceptor (R09394, EC 4.1.99.22). Catalysed by GTP 3',8-cyclase: moaA (FHE72_18170).
2. (8S)-3',8-Cyclo-7,8-dihydroguanosine 5'-triphosphate <=> Precursor Z. (8S)-3',8-Cyclo-7,8-dihydroguanosine 5'-triphosphate + H2O <=> Precursor Z + Diphosphate (R11372, EC 4.6.1.17). Catalysed by cyclic pyranopterin monophosphate synthase: moaC (FHE72_18185).
3. Precursor Z <=> Molybdopterin. Precursor Z + 2 Thiocarboxy-[sulfur-carrier protein] <=> Molybdopterin + 2 Sulfur-carrier protein (R09395, EC 2.8.1.12). Catalysed by molybdopterin synthase catalytic subunit: FHE72_18210.
4. Molybdopterin <=> Adenylated molybdopterin. ATP + Molybdopterin <=> Diphosphate + Adenylated molybdopterin (R09726, EC 2.7.7.75). Catalysed by molybdopterin adenylyltransferase: FHE72_18200.
5. Adenylated molybdopterin <=> Molybdoenzyme molybdenum cofactor. Adenylated molybdopterin + Molybdate <=> Molybdoenzyme molybdenum cofactor + AMP + H2O (R09735, EC 2.10.1.1). Catalysed by molybdopterin molybdotransferase: FHE72_18215.

[Reaction sequence 26]
1. IMP <=> N6-(1,2-Dicarboxyethyl)-AMP. GTP + IMP + L-Aspartate <=> GDP + Orthophosphate + N6-(1,2-Dicarboxyethyl)-AMP (R01135, EC 6.3.4.4). Catalysed by adenylosuccinate synthase: FHE72_23255.
2. N6-(1,2-Dicarboxyethyl)-AMP <=> AMP. N6-(1,2-Dicarboxyethyl)-AMP <=> Fumarate + AMP (R01083, EC 4.3.2.2). Catalysed by adenylosuccinate lyase: purB (FHE72_02060).
3. AMP <=> ADP. ATP + AMP <=> 2 ADP (R00127, EC 2.7.4.3). Catalysed by adenylate kinase: FHE72_00845.
4. ADP <=> ATP. ATP + NDP <=> ADP + Nucleoside triphosphate (R00331, EC 2.7.4.6). Catalysed by nucleoside-diphosphate kinase: FHE72_13970.

[Reaction sequence 27]
1. L-Arginine <=> Agmatine. L-Arginine <=> Agmatine + CO2 (R00566, EC 4.1.1.19). Catalysed by arginine decarboxylase: FHE72_09035.
2. Agmatine <=> Putrescine. Agmatine + H2O <=> Putrescine + Urea (R01157, EC 3.5.3.11). Catalysed by agmatinase: speB (FHE72_22600).
3. New starting compound: S-Adenosyl-L-methionine <=> S-Adenosylmethioninamine. Reaction R00178 (speD, FHE72_16455), as in step 2 of reaction sequence 5.
4. S-Adenosylmethioninamine + Putrescine <=> Spermidine. Reaction R01920 (speE), as in step 3 of reaction sequence 5.

[Reaction sequence 28]
1. D-Ribulose 5-phosphate + Formaldehyde <=> D-arabino-Hex-3-ulose 6-phosphate (R05338, EC 4.1.2.43). Catalysed by 3-hexulose-6-phosphate synthase: FHE72_04710, hxlA (FHE72_17335).
2. D-arabino-Hex-3-ulose 6-phosphate <=> D-Fructose 6-phosphate (R05339, EC 5.3.1.27). Catalysed by 6-phospho-3-hexuloisomerase: hxlB (FHE72_04715), hxlB (FHE72_17340).
3. D-Fructose 6-phosphate <=> D-Fructose 1,6-bisphosphate. Reaction R00756 (pfkA), as in step 3 of reaction sequence 6.
4. D-Fructose 1,6-bisphosphate <=> D-Glyceraldehyde 3-phosphate. Reaction R01068 (FHE72_19575, FHE72_22495), as in step 4 of reaction sequence 6.

[Reaction sequence 29 (genes listed for only part of it)]
1. L-Histidine <=> Urocanate. L-Histidine <=> Urocanate + Ammonia (R01168, EC 4.3.1.3). Catalysed by histidine ammonia-lyase: hutH (FHE72_22135).
2. Urocanate <=> 4-Imidazolone-5-propanoate. 4-Imidazolone-5-propanoate <=> Urocanate + H2O (R02914, EC 4.2.1.49). Catalysed by urocanate hydratase: hutU (FHE72_22130).
3. 4-Imidazolone-5-propanoate <=> N-Formimino-L-glutamate. 4-Imidazolone-5-propanoate + H2O <=> N-Formimino-L-glutamate (R02288, EC 3.5.2.7). Catalysed by imidazolonepropionase: FHE72_22125.
4. N-Formimino-L-glutamate <=> N-Formyl-L-glutamate. Reaction R02286. No gene is listed for this step.
5. N-Formyl-L-glutamate <=> L-Glutamate. Reaction R00525. No gene is listed for this step.
Alternative to steps 4-5: N-Formimino-L-glutamate <=> L-Glutamate. N-Formimino-L-glutamate + H2O <=> L-Glutamate + Formamide (R02285, EC 3.5.3.8). Catalysed by formiminoglutamase: hutG (FHE72_22120).

[Reaction sequence 30]
1. D-Galactose <=> alpha-D-Galactose (R10619, EC 5.1.3.3). Catalysed by aldose 1-epimerase: FHE72_21755.
2. alpha-D-Galactose <=> alpha-D-Galactose 1-phosphate. ATP + alpha-D-Galactose <=> ADP + alpha-D-Galactose 1-phosphate (R01092, EC 2.7.1.6). Catalysed by galactokinase: FHE72_21770.
3. alpha-D-Galactose 1-phosphate + UDP-glucose <=> UDP-alpha-D-galactose + D-Glucose 1-phosphate. UDP-glucose + alpha-D-Galactose 1-phosphate <=> D-Glucose 1-phosphate + UDP-alpha-D-galactose (R00955, EC 2.7.7.12). Catalysed by UDPglucose--hexose-1-phosphate uridylyltransferase: galT (FHE72_21760).
4. UDP-alpha-D-galactose <=> UDP-glucose. UDP-glucose <=> UDP-alpha-D-galactose (R00291, EC 5.1.3.2). Catalysed by UDP-glucose 4-epimerase: galE (FHE72_01300), FHE72_10245, galE (FHE72_21765), galE (FHE72_21845), FHE72_22100.

[Reaction sequence 31 (genes listed for only part of it)]
1. Acetyl-CoA <=> Malonyl-CoA. ATP + Acetyl-CoA + HCO3- <=> ADP + Orthophosphate + Malonyl-CoA (R00742, EC 6.4.1.2). Catalysed by acetyl-CoA carboxylase, biotin carboxylase subunit: FHE72_09290, accC (FHE72_14705); acetyl-CoA carboxylase carboxyl transferase subunit alpha: accA (FHE72_16550); acetyl-CoA carboxylase carboxyl transferase subunit beta: FHE72_16555; acetyl-CoA carboxylase biotin carboxyl carrier protein: FHE72_09295, accB (FHE72_14710).
2. Malonyl-CoA <=> Malonyl-[acyl-carrier protein]. Malonyl-CoA + Acyl-carrier protein <=> CoA + Malonyl-[acyl-carrier protein] (R01626, EC 2.3.1.39). Catalysed by [acyl-carrier-protein] S-malonyltransferase: fabD (FHE72_09640).
3. From the substrate of step 1: Acetyl-CoA <=> Acetyl-[acyl-carrier protein]. Reaction R01624. No gene is listed for this step.
4. Acetyl-[acyl-carrier protein] + Malonyl-[acyl-carrier protein] <=> Acetoacetyl-[acp]. Reaction R04355 (fabF), as in step 1 of reaction sequence 1.
Alternative to steps 3-4: Acetyl-CoA + Malonyl-[acyl-carrier protein] <=> Acetoacetyl-[acp]. Acetyl-CoA + Malonyl-[acyl-carrier protein] <=> Acetoacetyl-[acp] + CoA + CO2 (R10707, EC 2.3.1.180). Catalysed by 3-oxoacyl-[acyl-carrier-protein] synthase III: FHE72_07865, fabH (FHE72_08135).

[Reaction sequence 32]
1. L-Ornithine <=> L-Glutamate 5-semialdehyde. L-Ornithine + 2-Oxoglutarate <=> L-Glutamate 5-semialdehyde + L-Glutamate (R00667, EC 2.6.1.13). Catalysed by ornithine--oxo-acid transaminase: FHE72_19395.

The pathway described above: Metabolic pathways - Rossellomorea vietnamensis
KEGG pathway bvq01100
